BA (cumbof/muODE): L-tyrosine degradation I
Organism: an organism or community that the file does not name
13 reactions and 3 genes.

- H2O + Fumarylacetoacetate → H+ + Fumarate + Acetoacetate in the cytosol. 4-fumarylacetoacetate fumarylhydrolase (EC 3.7.1.2), encoded by AP009256_1_1519.
- L-Tyrosine + 4-methylthio 2-oxobutyrate ⇌ L-Methionine + p-hydroxyphenylpyruvate in the cytosol. methionine aminotransferase (EC 2.6.1.1, 2.6.1.57, 2.6.1.5, 2.6.1.27), encoded by AP009256_1_205 or AP009256_1_254.
- L-Glutamate + 4-methylthio 2-oxobutyrate ⇌ 2-Oxoglutarate + L-Methionine in the cytosol. 2-keto-4-methylthiobutyrate transamination (EC 2.6.1.1, 2.6.1.57, 2.6.1.27), encoded by AP009256_1_205 or AP009256_1_254.
- 2-Oxoglutarate + L-Aspartate ⇌ L-Glutamate + Oxaloacetate in the cytosol. L-Aspartate:2-oxoglutarate aminotransferase (EC 2.6.1.1, 2.6.1.57, 2.6.1.27), encoded by AP009256_1_205 or AP009256_1_254.
- 2-Oxoglutarate + L-Tryptophan ⇌ L-Glutamate + Indolepyruvate in the cytosol. L-Tryptophan:2-oxoglutarate aminotransferase (EC 2.6.1.1, 2.6.1.57, 2.6.1.27), encoded by AP009256_1_205 or AP009256_1_254.
- 2-Oxoglutarate + L-Phenylalanine ⇌ L-Glutamate + Phenylpyruvate in the cytosol. L-Phenylalanine:2-oxoglutarate aminotransferase (EC 2.6.1.1, 2.6.1.57, 2.6.1.27), encoded by AP009256_1_205 or AP009256_1_254.
- 2-Oxoglutarate + L-Tyrosine ⇌ L-Glutamate + p-hydroxyphenylpyruvate in the cytosol. L-Tyrosine:2-oxoglutarate aminotransferase (EC 2.6.1.1, 2.6.1.57, 2.6.1.27), encoded by AP009256_1_205 or AP009256_1_254.
- 2-Oxoglutarate + L-Cysteine ⇌ L-Glutamate + Mercaptopyruvate in the cytosol. L-Cysteine:2-oxoglutarate aminotransferase (EC 2.6.1.1, 2.6.1.57, 2.6.1.27), encoded by AP009256_1_205 or AP009256_1_254.
- 2-Oxoglutarate + L-Cysteate ⇌ L-Glutamate + 3-Sulfopyruvate in the cytosol. L-Cysteate:2-oxoglutarate aminotransferase (EC 2.6.1.1, 2.6.1.57, 2.6.1.27), encoded by AP009256_1_205 or AP009256_1_254.
- 2-Oxoglutarate + 3-Sulfinoalanine ⇌ L-Glutamate + 3-Sulfinopyruvate in the cytosol. 3-Sulfino-L-alanine:2-oxoglutarate aminotransferase (EC 2.6.1.1, 2.6.1.57, 2.6.1.27), encoded by AP009256_1_205 or AP009256_1_254.
- 2-Oxoglutarate + 5-Hydroxy-L-tryptophan ⇌ L-Glutamate + 5-Hydroxyindolepyruvate in the cytosol. 5-Hydroxy-L-tryptophan:2-oxoglutarate aminotransferase (EC 2.6.1.1, 2.6.1.57, 2.6.1.27), encoded by AP009256_1_205 or AP009256_1_254.
- 2-Oxoglutarate + (2S,4R)-2-amino-4-hydroxypentanedioate ⇌ L-Glutamate + (2R)-2-hydroxy-4-oxopentanedioate in the cytosol. L-erythro-4-Hydroxyglutamate:2-oxoglutarate aminotransferase (EC 2.6.1.1, 2.6.1.57, 2.6.1.27), encoded by AP009256_1_205 or AP009256_1_254.
- Oxaloacetate + Pretyrosine ⇌ L-Aspartate + Prephenate in the cytosol. L-arogenate:2-oxoglutarate aminotransferase (EC 2.6.1.1, 2.6.1.57, 2.6.1.27), encoded by AP009256_1_205 or AP009256_1_254.